Cationic antimicrobial peptide (CAMP) resistance - Corynebacterium pseudotuberculosis C231
KEGG pathway cpq01503
Organism: Corynebacterium pseudotuberculosis C231 (Prokaryotes > Bacteria > Actinomycetota > Corynebacterium)
Genes are placed on KEGG's reference pathway by orthology. The organism may not use every step.
Class: Human Diseases > Drug resistance: antimicrobial

[Genes]
- CPC231_10600: N-acetylmuramoyl-L-alanine amidase [K01448; EC 3.5.1.28]
- CPC231_00110: peptidylprolyl isomerase [K03767; EC 5.2.1.8]
- CPC231_04955: DUF2156 domain-containing protein [K14205; EC 2.3.2.3]
